Fatty Acid Degradation in Levilactobacillus brevis
Subsystem of Lactobacillus brevis strain TMW 1.2112 (Tjmoutinho/Lactobacillus), a genome-scale metabolic model of Levilactobacillus brevis. It holds 3 reactions and 10 genes.
The model file names no subsystems; reactions are grouped by the subsystem or pathway that their identifiers have in BiGG, VMH, KEGG or MetaCyc, so a group may be only a fragment of its pathway.

1. (S)-3-Hydroxybutanoyl-CoA:NAD+ oxidoreductase (rxn01451_c), EC 1.1.1.211, 1.1.1.35
   NAD + (S)-3-Hydroxybutyryl-CoA <-> NADH + H+ + Acetoacetyl-CoA  (cytosol)
   Genes: 1580__SBML_DOTuSBML_DOT__peg_._1939 or 1580__SBML_DOTuSBML_DOT__peg_._1939

2. Acetyl-CoA:acetyl-CoA C-acetyltransferase (rxn00178_c), EC 2.3.1.9
   2 Acetyl-CoA <-> CoA + Acetoacetyl-CoA  (cytosol)
   Genes: 1580__SBML_DOTuSBML_DOT__peg_._180 or 1580__SBML_DOTuSBML_DOT__peg_._180

3. primary_alcohol:NAD+ oxidoreductase (rxn05871_c), EC 1.1.1.1, 1.1.1.71
   NAD + 1-Alcohol <-> NADH + H+ + RCHO  (cytosol)
   Genes: 1580__SBML_DOTuSBML_DOT__peg_._1407 or 1580__SBML_DOTuSBML_DOT__peg_._1408 or 1580__SBML_DOTuSBML_DOT__peg_._1580 or 1580__SBML_DOTuSBML_DOT__peg_._2306 or 1580__SBML_DOTuSBML_DOT__peg_._2462 or 1580__SBML_DOTuSBML_DOT__peg_._249 or 1580__SBML_DOTuSBML_DOT__peg_._2500 or 1580__SBML_DOTuSBML_DOT__peg_._2501

Genes: 1580__SBML_DOTuSBML_DOT__peg_._1939, 1580__SBML_DOTuSBML_DOT__peg_._180, 1580__SBML_DOTuSBML_DOT__peg_._1407, 1580__SBML_DOTuSBML_DOT__peg_._1408, 1580__SBML_DOTuSBML_DOT__peg_._1580, 1580__SBML_DOTuSBML_DOT__peg_._2306, 1580__SBML_DOTuSBML_DOT__peg_._2462, 1580__SBML_DOTuSBML_DOT__peg_._249, 1580__SBML_DOTuSBML_DOT__peg_._2500, 1580__SBML_DOTuSBML_DOT__peg_._2501